incomplete reductive TCA cycle in Bacteroides fragilis YCH46
Subsystem of Generated by homology with MetaCyc database (JunGeng/Microbiota-D3), a genome-scale metabolic model of Bacteroides fragilis YCH46. It holds 7 reactions and 13 genes.

- (S)-malate <-> fumarate + H2O in the system. fumarase;fumarate hydratase;fumarase C;fumarase A;fumarase B (EC 4.2.1.2), encoded by YP_097958.1.
- fumarate + MQH2 <-> Menaquinones + succinate in the system. fumarate reductase (EC 1.3.5.4), encoded by YP_101823.1.
- ATP + CoA + succinate <-> ADP + phosphate + succinyl-CoA in the system. succinyl-CoA synthetase (ADP-forming);succinate-CoA ligase;Succinyl-CoA ligase;succinyl-CoA ligase (EC 6.2.1.5), encoded by YP_099537.1 or YP_099538.1.
- 2-oxoglutarate + CoA + 2 Oxidized-ferredoxins <-> CO2 + H+ + 2 Reduced-ferredoxins + succinyl-CoA in the system. 2-oxoglutarate synthase;2-oxoglutarate:acceptor oxidoreductase;2-oxoglutarate:ferredoxin oxidoreductase (EC 1.2.7.3), encoded by YP_098928.1 or YP_098930.1 or YP_101711.1 or YP_101712.1.
- CoA + 2 Oxidized-ferredoxins + pyruvate <-> acetyl-CoA + CO2 + H+ + 2 Reduced-ferredoxins in the system. pyruvate synthase;pyruvate:ferredoxin oxidoreductase;pyruvate ferredoxin oxidoreductase;pyruvate-ferredoxin oxidoreductase (EC 1.2.7.1), encoded by YP_100610.1.
- ATP + hydrogencarbonate + pyruvate -> ADP + oxaloacetate + H+ + phosphate in the system. pyruvate carboxylase (EC 6.4.1.1), encoded by YP_098894.1 or YP_099174.1 or YP_100220.1.
- (S)-malate + NAD+ <-> NADH + oxaloacetate + H+ in the system. malate dehydrogenase;malate dehydrogenase (NAD-linked);malate dehydrogenase (NAD) (EC 1.1.1.37), encoded by YP_101254.1.

Genes: YP_097958.1, YP_098928.1, YP_098930.1, YP_101711.1, YP_101712.1, YP_100610.1, YP_101823.1, YP_098894.1, YP_099174.1, YP_100220.1, YP_099537.1, YP_099538.1, YP_101254.1